Organism: Homo sapiens
Category: Metabolic

Description
A triglyceride (TG, triacylglycerol, TAG, or triacylglyceride) is an ester derived from glycerol and three fatty acids. Triglycerides are the main constituents of body fat in humans and other animals, as well as vegetable fat. They are also present in the blood to enable the bidirectional transference of adipose fat and blood glucose from the liver, and are a major component of human skin oils. (Wikipedia) De novo biosynthesis of triglycerides is also known as the phosphatidic acid pathway, and it is mainly associated with the liver and adipose tissue. All membrane-localized enzymes are coloured dark green in the image. First, dihydroxyacetone phosphate (or glycerone phosphate) from glycolysis is used by the cytosolic enzyme glycerol-3-phosphate dehydrogenase [NAD(+)] to synthesize sn-glycerol 3-phosphate. Second, the mitochondrial outer membrane enzyme glycerol-3-phosphate acyltransferase esterifies an acyl-group to the sn-1 position of sn-glycerol 3-phosphate to form 1-acyl-sn-glycerol 3-phosphate (lysophosphatidic acid or LPA). The next three steps are localized to the endoplasmic reticulum membrane. The enzyme 1-acyl-sn-glycerol-3-phosphate acyltransferase converts LPA into phosphatidic acid (1,2-diacyl-sn-glycerol 3-phosphate) by esterifying an acyl-group to the sn-2 position of the glycerol backbone. Next, magnesium-dependent phosphatidate phosphatase catalyzes the conversion of phosphatidic acid into diacylglycerol. Last, the enzyme diacylglycerol O-acyltransferase synthesizes triacylglycerol from diacylglycerol and a fatty acyl-CoA.

Proteins
Glycerol-3-phosphate acyltransferase 1, mitochondrial (GPAM, Q9HCL2); Glycerol-3-phosphate dehydrogenase [NAD(+)], cytoplasmic (GPD1, P21695); 1-acyl-sn-glycerol-3-phosphate acyltransferase alpha (AGPAT1, Q99943); Diacylglycerol O-acyltransferase 1 (DGAT1, O75907); Phosphatidate phosphatase LPIN1 (LPIN1, Q14693)

Metabolites
Coenzyme A; DG(i-22:0/i-19:0/0:0); Dihydroxyacetone phosphate; Glycerol 3-phosphate; Heptadecanoyl-CoA; Hydrogen Ion; Isodocosanoyl-CoA; Isononadecanoyl-CoA; LPA(i-22:0/0:0); NAD; NADH; PA(i-22:0/i-19:0); Phosphate; TG(i-22:0/i-19:0/17:0); Water

Reactions and transport
1. NADH + Dihydroxyacetone phosphate + Hydrogen Ion => NAD + Glycerol 3-phosphate; enzyme: Glycerol-3-phosphate dehydrogenase [NAD(+)], cytoplasmic (GPD1)
2. Isodocosanoyl-CoA + Glycerol 3-phosphate => Coenzyme A + LPA(i-22:0/0:0); enzyme: Glycerol-3-phosphate acyltransferase 1, mitochondrial (GPAM)
3. LPA(i-22:0/0:0) + Isononadecanoyl-CoA => Coenzyme A + PA(i-22:0/i-19:0); enzyme: 1-acyl-sn-glycerol-3-phosphate acyltransferase alpha (AGPAT1)
4. PA(i-22:0/i-19:0) + Water => DG(i-22:0/i-19:0/0:0) + Phosphate; enzyme: Phosphatidate phosphatase LPIN1 (LPIN1)
5. DG(i-22:0/i-19:0/0:0) + Heptadecanoyl-CoA => Coenzyme A + TG(i-22:0/i-19:0/17:0); enzyme: Diacylglycerol O-acyltransferase 1 (DGAT1)

Linked pathways
Glycolysis via Dihydroxyacetone phosphate

References
PMID 18238778, PMID 21873652, PMID 16214399, PMID 8944226, PMID 24549054, PMID 7772607, PMID 14702039, PMID 17974005

Pathway: De Novo Triacylglycerol Biosynthesis TG(i-22:0/i-19:0/17:0) (SMP0042310, PW043214)